Organism: Mus musculus
Category: Metabolic

Steps
1. NADH + Dihydroxyacetone phosphate + Hydrogen Ion => NAD + Glycerol 3-phosphate; enzyme: Glycerol-3-phosphate dehydrogenase [NAD(+)], cytoplasmic (Gpd1)
2. gamma-Linolenoyl-CoA + Glycerol 3-phosphate => Coenzyme A + LPA(18:3(6Z,9Z,12Z)/0:0); enzyme: Glycerol-3-phosphate acyltransferase 1, mitochondrial (Gpam)
3. Transport: LPA(18:3(6Z,9Z,12Z)/0:0) [Mitochondrial Outer Membrane] => LPA(18:3(6Z,9Z,12Z)/0:0) [Endoplasmic Reticulum Membrane]
4. Dihomo-gamma-Linolenoyl-CoA + LPA(18:3(6Z,9Z,12Z)/0:0) => Coenzyme A + PA(18:3(6Z,9Z,12Z)/20:3(8Z,11Z,14Z)); enzyme: 1-acyl-sn-glycerol-3-phosphate acyltransferase beta (Agpat2)
5. PA(18:3(6Z,9Z,12Z)/20:3(8Z,11Z,14Z)) + Water => DG(18:3(6Z,9Z,12Z)/20:3(8Z,11Z,14Z)/0:0) + Phosphate; enzyme: Phosphatidate phosphatase LPIN1 (Lpin1)
6. Docosanoyl-CoA + DG(18:3(6Z,9Z,12Z)/20:3(8Z,11Z,14Z)/0:0) => Coenzyme A + TG(18:3(6Z,9Z,12Z)/20:3(8Z,11Z,14Z)/22:0); enzyme: Diacylglycerol O-acyltransferase 1 (Dgat1)

Linked pathways
Glycolysis via Dihydroxyacetone phosphate

Proteins
Diacylglycerol O-acyltransferase 1 (Dgat1, Q9Z2A7); Glycerol-3-phosphate acyltransferase 1, mitochondrial (Gpam, Q61586); Phosphatidate phosphatase LPIN1 (Lpin1, Q91ZP3); 1-acyl-sn-glycerol-3-phosphate acyltransferase beta (Agpat2, Q8K3K7); Glycerol-3-phosphate dehydrogenase [NAD(+)], cytoplasmic (Gpd1, P13707)

Metabolites
Coenzyme A; DG(18:3(6Z,9Z,12Z)/20:3(8Z,11Z,14Z)/0:0); Dihomo-gamma-Linolenoyl-CoA; Dihydroxyacetone phosphate; Docosanoyl-CoA; Glycerol 3-phosphate; Hydrogen Ion; LPA(18:3(6Z,9Z,12Z)/0:0); NAD; NADH; PA(18:3(6Z,9Z,12Z)/20:3(8Z,11Z,14Z)); Phosphate; TG(18:3(6Z,9Z,12Z)/20:3(8Z,11Z,14Z)/22:0); Water; gamma-Linolenoyl-CoA

Summary
A triglyceride (TG, triacylglycerol, TAG, or triacylglyceride) is an ester derived from glycerol and three fatty acids. Triglycerides are the main constituents of body fat in humans and other animals, as well as vegetable fat. They are also present in the blood to enable the bidirectional transference of adipose fat and blood glucose from the liver, and are a major component of human skin oils (Wikipedia). De novo biosynthesis of triglycerides is also known as the phosphatidic acid pathway, and it is mainly associated with the liver and adipose tissue. All membrane-localized enzymes are coloured dark green in the image. First, dihydroxyacetone phosphate (or glycerone phosphate) from glycolysis is used by the cytosolic enzyme glycerol-3-phosphate dehydrogenase [NAD(+)] to synthesize sn-glycerol 3-phosphate. Second, the mitochondrial outer membrane enzyme glycerol-3-phosphate acyltransferase esterifies an acyl-group to the sn-1 position of sn-glycerol 3-phosphate to form 1-acyl-sn-glycerol 3-phosphate (lysophosphatidic acid or LPA). The next three steps are localized to the endoplasmic reticulum membrane. The enzyme 1-acyl-sn-glycerol-3-phosphate acyltransferase converts LPA into phosphatidic acid (1,2-diacyl-sn-glycerol 3-phosphate) by esterifying an acyl-group to the sn-2 position of the glycerol backbone. Next, magnesium-dependent phosphatidate phosphatase catalyzes the conversion of phosphatidic acid into diacylglycerol. Last, the enzyme diacylglycerol O-acyltransferase synthesizes triacylglycerol from diacylglycerol and a fatty acyl-CoA.

Pathway: De Novo Triacylglycerol Biosynthesis TG(18:3(6Z,9Z,12Z)/20:3(8Z,11Z,14Z)/22:0) (SMP0066984, PW067994)